Methanothermobacter_A_sp_ (MetabioinfomicsLab/Sanguineti_2025_code): seed.pwy69
Organism: an organism or community that the file does not name
9 reactions and 8 genes.

reaction | equation | compartment | EC | gene rule | PMID
pyruvate:thiamin diphosphate acetaldehydetransferase (decarboxylating) | Pyruvate + H+ + TPP -> CO2 + 2-Hydroxyethyl-ThPP | cytosol | 2.2.1.6, 4.1.3.18 | mca_mca_bin_63425_contig_133388_1991_420 or mca_mca_bin_63425_contig_167499_1634_54 | -
Succinate:CoA ligase (ADP-forming) | ATP + CoA + Succinate <-> ADP + Phosphate + Succinyl-CoA | cytosol | 6.2.1.5 | mca_mca_bin_63425_contig_159819_3066_2215 and mca_mca_bin_63425_contig_98173_1221_2030 | -
2-phospho-D-glycerate hydro-lyase (phosphoenolpyruvate-forming) | 2-Phospho-D-glycerate <-> H2O + Phosphoenolpyruvate | cytosol | 4.2.1.11 | mca_mca_bin_63425_contig_30677_1913_696 | -
L-Leucine:2-oxoglutarate aminotransferase | 2-Oxoglutarate + L-Leucine <-> L-Glutamate + 4MOP | cytosol | 2.6.1.42 | mca_mca_bin_63425_contig_29485_2178_1285 or mca_mca_bin_63425_contig_86160_1306_2970 | -
L-Valine:2-oxoglutarate aminotransferase | 2-Oxoglutarate + L-Valine <-> L-Glutamate + 3-Methyl-2-oxobutanoate | cytosol | 2.6.1.42 | mca_mca_bin_63425_contig_29485_2178_1285 or mca_mca_bin_63425_contig_86160_1306_2970 | -
L-Isoleucine:2-oxoglutarate aminotransferase | 2-Oxoglutarate + L-Isoleucine <-> L-Glutamate + 3MOP | cytosol | 2.6.1.42 | mca_mca_bin_63425_contig_29485_2178_1285 or mca_mca_bin_63425_contig_86160_1306_2970 | -
glycine synthase | NAD + Glycine + Tetrahydrofolate -> CO2 + NADH + NH3 + 5-10-Methylenetetrahydrofolate | cytosol | 2.1.2.10 | mca_mca_bin_63425_contig_85926_1991_780 | -
Itaconate:CoA ligase (ADP-forming) | H+ + ATP + CoA + Itaconate <-> ADP + Phosphate + Itaconyl-CoA | cytosol | 6.2.1.5 | mca_mca_bin_63425_contig_159819_3066_2215 and mca_mca_bin_63425_contig_98173_1221_2030 | -
3-Phospho-D-erythronate hydro-lyase | 3-Phospho-D-erythronate <-> H2O + Phosphoenol-4-deoxy-3-tetrulosonate | cytosol | 4.2.1.11 | mca_mca_bin_63425_contig_30677_1913_696 | -